Pathway: Bacterial chemotaxis - Paraburkholderia sp. 22B1P
KEGG pathway pazz02030
Organism: Paraburkholderia sp. 22B1P (Prokaryotes > Bacteria > Betaproteobacteria > Paraburkholderia)
Projected from a reference pathway through KEGG orthologs, so not all of it need apply to this organism.
Only part of this genome's gene assignments is listed here.
Class: Cellular Processes > Cell motility

[Interactions and regulation (reference wiring, genes placed by orthology)]
  cheA/PBP221_50880 [cheA] activates PBP221_31700 [cheB]/PBP221_34340 [cheB]/PBP221_83850 [cheBR] by phosphorylation.
  PBP221_31700 [cheB]/PBP221_34340 [cheB]/PBP221_83850 [cheBR] activates and inhibits PBP221_14470 [mcp] group (PBP221_14470 [mcp], PBP221_21000 [mcp], PBP221_44200 [mcp], PBP221_46340 [mcp], PBP221_24970 [tsr], PBP221_64070 [tsr]) and PBP221_34960 [aer] by demethylation.
  PBP221_34960 [aer] activates cheA/PBP221_50880 [cheA].
  PBP221_14470 [mcp] group activates cheA/PBP221_50880 [cheA].
  cheD activates PBP221_14470 [mcp] group and PBP221_34960 [aer].
  PBP221_31720 [cheR]/PBP221_34350 [cheR]/PBP221_83850 [cheBR] activates and inhibits PBP221_14470 [mcp] group and PBP221_34960 [aer] by methylation.
  The complex of fliN + fliM + fliG acts indirectly on the complex of motA + motB.
  D-Ribose activates PBP221_24610 [rbsB] group (PBP221_24610 [rbsB], PBP221_52220 [rbsB], PBP221_77490 [rbsB], PBP221_78490 [rbsB]).
  Dipeptide activates PBP221_31140 [dppA].
  Serine activates PBP221_24970 [tsr]/PBP221_64070 [tsr].
  PBP221_24970 [tsr]/PBP221_64070 [tsr] activates cheA/PBP221_50880 [cheA].

[Genes]
  PBP221_31720: CheR family methyltransferase [K00575; EC 2.1.1.80]
  PBP221_34350: CheR family methyltransferase [K00575; EC 2.1.1.80]
  fliG (PBP221_31320): flagellar motor switch protein FliG [K02410]
  fliM (PBP221_31380): flagellar motor switch protein FliM [K02416]
  fliN (PBP221_31390): flagellar motor switch protein FliN [K02417]
  motA (PBP221_31780): chemotaxis protein MotA [K02556]
  motA (PBP221_34300): chemotaxis protein MotA [K02556]
  motB (PBP221_31770): chemotaxis protein MotB [K02557]
  motB (PBP221_34290): chemotaxis protein MotB [K02557]
  PBP221_14470: methyl-accepting chemotaxis protein [K03406]
  PBP221_21000: methyl-accepting chemotaxis protein [K03406]
  PBP221_44200: methyl-accepting chemotaxis protein [K03406]
  PBP221_46340: methyl-accepting chemotaxis protein [K03406]
  cheA (PBP221_31750): (GenBank) chemotaxis protein CheA [K03407; EC 2.7.13.3]
  PBP221_50880: MCP four helix bundle domain-containing protein [K03407; EC 2.7.13.3]
  cheD (PBP221_31710): (GenBank) chemoreceptor glutamine deamidase CheD [K03411; EC 3.5.1.44]
  PBP221_31700: chemotaxis response regulator protein-glutamate methylesterase [K03412; EC 3.1.1.61, 3.5.1.44]
  PBP221_34340: chemotaxis protein CheB [K03412; EC 3.1.1.61, 3.5.1.44]
  cheZ (PBP221_31680): chemotaxis protein CheZ [K03414]
  PBP221_34960: PAS domain-containing methyl-accepting chemotaxis protein [K03776]
  PBP221_24970: methyl-accepting chemotaxis protein [K05874]
  PBP221_64070: methyl-accepting chemotaxis protein [K05874]
  PBP221_24610: substrate-binding domain-containing protein [K10439]
  PBP221_52220: sugar ABC transporter substrate-binding protein [K10439]
  PBP221_77490: substrate-binding domain-containing protein [K10439]
  PBP221_78490: substrate-binding domain-containing protein [K10439]
  PBP221_31140: ABC transporter substrate-binding protein [K12368]
  PBP221_83850: CheR family methyltransferase [K13924; EC 2.1.1.80, 3.1.1.61]
